Cofactor and Prosthetic Group Biosynthesis in Corynebacterium kutscheri
Subsystem of KBase model GCF_000980835.1, a genome-scale metabolic model of Corynebacterium kutscheri. It holds 6 reactions and 6 genes.
The model file names no subsystems; reactions are grouped by the subsystem or pathway that their identifiers have in BiGG, VMH, KEGG or MetaCyc, so a group may be only a fragment of its pathway.

1. Biotin synthase, EC 2.8.1.6
   S-Adenosyl-L-methionine + S + Dethiobiotin => L-Methionine + H+ + BIOT + 5'-Deoxyadenosine  (cytosol)
   Genes: UL82_RS00225

2. 2C-methyl-D-erythritol 2,4 cyclodiphosphate dehydratase
   NADH + H+ + 2-C-methyl-D-erythritol2-4-cyclodiphosphate => H2O + NAD + 1-Hydroxy-2-methyl-2-butenyl 4-diphosphate  (cytosol)
   Genes: UL82_RS06340

3. thiazole phosphate synthesis
   ATP + L-Tyrosine + L-Cysteine + 1-deoxy-D-xylulose5-phosphate => H2O + CO2 + PPi + AMP + L-Alanine + 2 H+ + 4-Methyl-5--2-phosphoethyl-thiazole + 4-Hydroxy-benzylalcohol  (cytosol)
   Genes: UL82_RS00375 and UL82_RS10295 and UL82_RS03875

4. Cobalt-precorrin-2 C(20)-methyltransferase, EC 2.1.1.151
   S-Adenosyl-L-methionine + 2 H+ + Cobalt-precorrin 2 <=> S-Adenosyl-homocysteine + Cobalt-precorrin 3  (cytosol)
   Genes: UL82_RS04980

5. S-adenosylmethione:2-demethylmenaquinone methyltransferase
   S-Adenosyl-L-methionine + 2-Demethylmenaquinone 8 => S-Adenosyl-homocysteine + H+ + Menaquinone 8  (cytosol)

6. 4-amino-2-methyl-5-phosphomethylpyrimidine synthetase
   H2O + NAD + AIR => NADH + 2 Formate + 4 H+ + 4-Amino-5-phosphomethyl-2-methylpyrimidine  (cytosol)